# Metabolic pathways - Candidatus Nitrospira kreftii (part 4 of 6)
KEGG pathway nkf01100
Organism: Candidatus Nitrospira kreftii (Prokaryotes > Bacteria > Nitrospirota > Nitrospira)
The steps and any description are KEGG's general ones. This genome's genes are matched to them by orthology.

[Photorespiration (module M00532, partly present)]
2) 2-Phosphoglycolate <=> Glycolate. 2-Phosphoglycolate + H2O <=> Glycolate + Orthophosphate (R01334, EC 3.1.3.18). Catalysed by phosphoglycolate phosphatase: Nkreftii_000633.
3) Glycolate + Oxygen <=> Glyoxylate + Hydrogen peroxide. Reaction R00475. No gene is listed for this step.
4) Hydrogen peroxide => Oxygen. 2 Hydrogen peroxide <=> Oxygen + 2 H2O (R00009, EC 1.11.1.6). Catalysed by catalase: Nkreftii_002294.
5) From the product of step 3: Glyoxylate + L-Glutamate <=> 2-Oxoglutarate + Glycine. Glycine + 2-Oxoglutarate <=> Glyoxylate + L-Glutamate (R00372, EC 2.6.1.44). Catalysed by alanine-glyoxylate transaminase / serine-glyoxylate transaminase / serine-pyruvate transaminase: Nkreftii_002017.
Alternative to step 5: Glyoxylate <=> Glycine. L-Alanine + Glyoxylate <=> Pyruvate + Glycine (R00369, EC 2.6.1.44). Catalysed by alanine-glyoxylate transaminase / serine-glyoxylate transaminase / serine-pyruvate transaminase: Nkreftii_002017.
6) Glycine <=> L-Serine. Reaction R00945 (Nkreftii_000830), as in step 1 of module M00140.
7) L-Serine + Glyoxylate <=> Hydroxypyruvate + Glycine (R00588, EC 2.6.1.45). Catalysed by alanine-glyoxylate transaminase / serine-glyoxylate transaminase / serine-pyruvate transaminase: Nkreftii_002017.
8) Hydroxypyruvate <=> D-Glycerate. D-Glycerate + NAD+ <=> Hydroxypyruvate + NADH + H+ (R01388, EC 1.1.1.26). Catalysed by glyoxylate reductase: Nkreftii_001781.
9) D-Glycerate <=> 3-Phospho-D-glycerate. Reaction R01514. No gene is listed for this step.
10) From the product of step 7: Glycine <=> Ammonia. Reaction R01221 (Nkreftii_004158, Nkreftii_002323, Nkreftii_003131, Nkreftii_003974, Nkreftii_001739), as in step 4 of module M00621.

[Thiamine biosynthesis, prokaryotes, AIR (+ DXP/tyrosine) => TMP/TPP (module M00127, partly present)]
1) Sulfur-carrier protein <=> Adenylyl-[sulfur-carrier protein]. Reaction R07459. No gene is listed for this step.
2) Adenylyl-[sulfur-carrier protein] <=> Thiocarboxy-[sulfur-carrier protein]. [Enzyme]-S-sulfanylcysteine + Adenylyl-[sulfur-carrier protein] + Reduced acceptor <=> AMP + Thiocarboxy-[sulfur-carrier protein] + [Enzyme]-cysteine + Acceptor (R07461, EC 2.8.1.4). Catalysed by tRNA uracil 4-sulfurtransferase: Nkreftii_002054.
3) New starting compound: L-Tyrosine <=> Iminoglycine. Reaction R10246. No gene is listed for this step.
4) 1-Deoxy-D-xylulose 5-phosphate + Iminoglycine + Thiocarboxy-[sulfur-carrier protein] <=> 2-[(2R,5Z)-2-Carboxy-4-methylthiazol-5(2H)-ylidene]ethyl phosphate. 1-Deoxy-D-xylulose 5-phosphate + Iminoglycine + Thiocarboxy-[sulfur-carrier protein] <=> 2-[(2R,5Z)-2-Carboxy-4-methylthiazol-5(2H)-ylidene]ethyl phosphate + Sulfur-carrier protein + 2 H2O (R10247, EC 2.8.1.10). Catalysed by thiazole synthase: Nkreftii_001172.
5) 2-[(2R,5Z)-2-Carboxy-4-methylthiazol-5(2H)-ylidene]ethyl phosphate <=> 2-(2-Carboxy-4-methylthiazol-5-yl)ethyl phosphate. Reaction R09977. No gene is listed for this step.
6) New starting compound: Aminoimidazole ribotide <=> 4-Amino-2-methyl-5-(phosphooxymethyl)pyrimidine. Reaction R03472 (Nkreftii_003087), as in step 3 of module M00896.
7) 4-Amino-2-methyl-5-(phosphooxymethyl)pyrimidine <=> 4-Amino-5-hydroxymethyl-2-methylpyrimidine diphosphate. Reaction R04509 (Nkreftii_003062), as in step 4 of module M00896.
8) 4-Amino-5-hydroxymethyl-2-methylpyrimidine diphosphate + 2-(2-Carboxy-4-methylthiazol-5-yl)ethyl phosphate <=> Thiamin monophosphate. Reaction R10712 (Nkreftii_001173, Nkreftii_001527), as in step 5 of module M00896.
9) Thiamin monophosphate <=> Thiamin diphosphate. Reaction R00617 (Nkreftii_001193), as in step 6 of module M00896.

[De novo pyrimidine biosynthesis, glutamine (+ PRPP) => UMP (module M00051, partly present)]
1) L-Glutamine <=> Carbamoyl phosphate. Reaction R00575 (Nkreftii_002454, Nkreftii_002457), as in step 2 of module M00978.
2) Carbamoyl phosphate <=> N-Carbamoyl-L-aspartate. Carbamoyl phosphate + L-Aspartate <=> Orthophosphate + N-Carbamoyl-L-aspartate (R01397, EC 2.1.3.2). Catalysed by aspartate carbamoyltransferase catalytic subunit: Nkreftii_002460.
3) N-Carbamoyl-L-aspartate <=> (S)-Dihydroorotate. (S)-Dihydroorotate + H2O <=> N-Carbamoyl-L-aspartate (R01993, EC 3.5.2.3). Catalysed by dihydroorotase: Nkreftii_002459.
4) (S)-Dihydroorotate <=> Orotate. (S)-Dihydroorotate + Fumarate <=> Orotate + Succinate (R01867, EC 1.3.98.1). Catalysed by dihydroorotate dehydrogenase (fumarate): Nkreftii_000175, Nkreftii_002103.
5) Orotate + 5-Phospho-alpha-D-ribose 1-diphosphate <=> Orotidine 5'-phosphate. Orotidine 5'-phosphate + Diphosphate <=> Orotate + 5-Phospho-alpha-D-ribose 1-diphosphate (R01870, EC 2.4.2.10). Catalysed by orotate phosphoribosyltransferase: Nkreftii_004084.
6) Orotidine 5'-phosphate <=> UMP. Orotidine 5'-phosphate <=> UMP + CO2 (R00965, EC 4.1.1.23). Catalysed by orotidine-5'-phosphate decarboxylase: Nkreftii_000484.

[Reductive acetyl-CoA pathway (Wood-Ljungdahl pathway) (module M00377, partly present)]
1) CO2 <=> CO. Reaction R07157. No gene is listed for this step.
2) From the substrate of step 1: CO2 <=> Formate. Formate + NADP+ <=> CO2 + NADPH + H+ (R00134, EC 1.17.1.10). Catalysed by formate dehydrogenase (NADP+) alpha subunit: Nkreftii_003503, Nkreftii_004097.
3) Formate + Tetrahydrofolate <=> 10-Formyltetrahydrofolate. Reaction R00943 (Nkreftii_000661), as in step 4 of module M00140.
4) 10-Formyltetrahydrofolate <=> 5,10-Methenyltetrahydrofolate. Reaction R01655 (Nkreftii_000958), as in step 3 of module M00140.
5) 5,10-Methenyltetrahydrofolate <=> 5,10-Methylenetetrahydrofolate. Reaction R01220 (Nkreftii_000958), as in step 2 of module M00140.
6) 5,10-Methylenetetrahydrofolate <=> 5-Methyltetrahydrofolate. 5-Methyltetrahydrofolate + NAD+ <=> 5,10-Methylenetetrahydrofolate + NADH + H+ (R07168, EC 1.5.1.54). Catalysed by methylenetetrahydrofolate reductase (NADH): Nkreftii_000959.
7) CO + 5-Methyltetrahydrofolate => Tetrahydrofolate + Acetyl-CoA. Reaction R02289 then R08433 or R10243. No gene is listed for this step.

[Methylcitrate cycle (module M00982, partly present)]
1) Oxaloacetate + Propanoyl-CoA <=> 2-Methylcitrate. 2-Methylcitrate + CoA <=> Propanoyl-CoA + Oxaloacetate + H2O (R00931, EC 2.3.3.5). Catalysed by 2-methylcitrate synthase: Nkreftii_002533.
2) 2-Methylcitrate <=> 2-Methyl-trans-aconitate. Reaction R11263. No gene is listed for this step.
3) 2-Methyl-trans-aconitate <=> (Z)-But-2-ene-1,2,3-tricarboxylate. Reaction R11264. No gene is listed for this step.
4) (Z)-But-2-ene-1,2,3-tricarboxylate <=> (2S,3R)-3-Hydroxybutane-1,2,3-tricarboxylate. (2S,3R)-3-Hydroxybutane-1,2,3-tricarboxylate <=> (Z)-But-2-ene-1,2,3-tricarboxylate + H2O (R04425, EC 4.2.1.99). Catalysed by aconitate hydratase A / 2-methylisocitrate dehydratase: Nkreftii_000984.
5) (2S,3R)-3-Hydroxybutane-1,2,3-tricarboxylate <=> Succinate. Reaction R00409. No gene is listed for this step.
6) Succinate <=> Fumarate. Reaction R02164 (Nkreftii_000549, Nkreftii_000550, Nkreftii_000548), as in step 8 of module M00009.
7) Fumarate <=> (S)-Malate. Reaction R01082 (Nkreftii_002527), as in step 9 of module M00009.
8) (S)-Malate <=> Oxaloacetate. Reaction R00342 (Nkreftii_000014), as in step 10 of module M00009.

[ADP-LDmanHep biosynthesis, sedoheptulose-7P => ADP-LDmanHep (module M00064, partly present)]
1) Sedoheptulose 7-phosphate <=> D-glycero-beta-D-manno-Heptose 7-phosphate (R05645, EC 5.3.1.28). Catalysed by D-sedoheptulose 7-phosphate isomerase: Nkreftii_000579.
2) D-glycero-beta-D-manno-Heptose 7-phosphate <=> D-glycero-beta-D-manno-Heptose 1,7-bisphosphate. ATP + D-glycero-beta-D-manno-Heptose 7-phosphate <=> ADP + D-glycero-beta-D-manno-Heptose 1,7-bisphosphate (R05646, EC 2.7.1.167). Catalysed by D-glycero-beta-D-manno-heptose-7-phosphate kinase: Nkreftii_002448.
3) D-glycero-beta-D-manno-Heptose 1,7-bisphosphate <=> D-glycero-beta-D-manno-Heptose 1-phosphate. D-glycero-beta-D-manno-Heptose 1,7-bisphosphate + H2O <=> D-glycero-beta-D-manno-Heptose 1-phosphate + Orthophosphate (R05647, EC 3.1.3.82). Catalysed by D-glycero-D-manno-heptose 1,7-bisphosphate phosphatase: Nkreftii_002289.
4) D-glycero-beta-D-manno-Heptose 1-phosphate <=> ADP-D-glycero-beta-D-manno-heptose. ATP + D-glycero-beta-D-manno-Heptose 1-phosphate <=> Diphosphate + ADP-D-glycero-beta-D-manno-heptose (R05644, EC 2.7.7.70). Catalysed by D-glycero-beta-D-manno-heptose 1-phosphate adenylyltransferase: Nkreftii_000575.
5) ADP-D-glycero-beta-D-manno-heptose <=> ADP-L-glycero-beta-D-manno-heptose. Reaction R05176. No gene is listed for this step.

[Adenine ribonucleotide degradation, AMP => Urate (module M00958, partly present)]
1) AMP <=> IMP. Reaction R00181. No gene is listed for this step.
2) IMP <=> Inosine. IMP + H2O <=> Inosine + Orthophosphate (R01126, EC 3.1.3.5, 3.1.3.-). Catalysed by 5'/3'-nucleotidase: Nkreftii_003867; GMP/IMP 5'-nucleotidase: Nkreftii_000478.
3) From the substrate of step 1: AMP <=> Adenosine. AMP + H2O <=> Adenosine + Orthophosphate (R00183, EC 3.1.3.5). Catalysed by 5'/3'-nucleotidase: Nkreftii_003867.
4) Adenosine <=> Inosine. Adenosine + H2O <=> Inosine + Ammonia (R01560, EC 3.5.4.4). Catalysed by purine-nucleoside/S-methyl-5'-thioadenosine phosphorylase / adenosine deaminase: Nkreftii_003385.
5) Inosine <=> Hypoxanthine. Inosine + Orthophosphate <=> Hypoxanthine + alpha-D-Ribose 1-phosphate (R01863, EC 2.4.2.1). Catalysed by purine-nucleoside/S-methyl-5'-thioadenosine phosphorylase / adenosine deaminase: Nkreftii_003385.
6) Hypoxanthine <=> Xanthine. Reaction R01768 or R01769. No gene is listed for this step.
7) Xanthine <=> Urate. Reaction R02103 or R02107. No gene is listed for this step.

[Tyrosine biosynthesis, chorismate => HPP => tyrosine (module M00025, partly present)]
1) Chorismate <=> Prephenate (R01715, EC 5.4.99.5). Catalysed by chorismate mutase / prephenate dehydratase: Nkreftii_003579.
2) Prephenate <=> 3-(4-Hydroxyphenyl)pyruvate. Prephenate + NAD+ <=> 3-(4-Hydroxyphenyl)pyruvate + CO2 + NADH + H+ (R01728, EC 1.3.1.12). Catalysed by prephenate dehydrogenase: Nkreftii_003576.
3) 3-(4-Hydroxyphenyl)pyruvate <=> L-Tyrosine. L-Tyrosine + 2-Oxoglutarate <=> 3-(4-Hydroxyphenyl)pyruvate + L-Glutamate (R00734, EC 2.6.1.1, 2.6.1.9). Catalysed by aspartate aminotransferase: Nkreftii_001900; histidinol-phosphate aminotransferase: Nkreftii_003578.

[C10-C20 isoprenoid biosynthesis, bacteria (module M00364, partly present)]
1) Dimethylallyl diphosphate + Isopentenyl diphosphate <=> Geranyl diphosphate. Dimethylallyl diphosphate + Isopentenyl diphosphate <=> Diphosphate + Geranyl diphosphate (R01658, EC 2.5.1.1). Catalysed by geranylgeranyl diphosphate synthase, type II: Nkreftii_003435.
2) Geranyl diphosphate + Isopentenyl diphosphate <=> trans,trans-Farnesyl diphosphate. Geranyl diphosphate + Isopentenyl diphosphate <=> Diphosphate + trans,trans-Farnesyl diphosphate (R02003, EC 2.5.1.10). Catalysed by geranylgeranyl diphosphate synthase, type II: Nkreftii_003435.
3) trans,trans-Farnesyl diphosphate + Isopentenyl diphosphate <=> Geranylgeranyl diphosphate. trans,trans-Farnesyl diphosphate + Isopentenyl diphosphate <=> Diphosphate + Geranylgeranyl diphosphate (R02061, EC 2.5.1.29). Catalysed by geranylgeranyl diphosphate synthase, type II: Nkreftii_003435.

[Biotin biosynthesis, pimeloyl-ACP/CoA => biotin (module M00123, partly present)]
1) Pimeloyl-[acyl-carrier protein] <=> 8-Amino-7-oxononanoate. Reaction R10124. No gene is listed for this step.
2) New starting compound: Pimeloyl-CoA <=> 8-Amino-7-oxononanoate. Reaction R03210. No gene is listed for this step.
3) 8-Amino-7-oxononanoate <=> 7,8-Diaminononanoate. S-Adenosyl-L-methionine + 8-Amino-7-oxononanoate <=> S-Adenosyl-4-methylthio-2-oxobutanoate + 7,8-Diaminononanoate (R03231, EC 2.6.1.62). Catalysed by adenosylmethionine---8-amino-7-oxononanoate aminotransferase: Nkreftii_002451.
4) 7,8-Diaminononanoate <=> Dethiobiotin. ATP + 7,8-Diaminononanoate + CO2 <=> ADP + Orthophosphate + Dethiobiotin (R03182, EC 6.3.3.3). Catalysed by dethiobiotin synthetase: Nkreftii_001528.
5) Dethiobiotin <=> Biotin. Dethiobiotin + Sulfur donor + 2 S-Adenosyl-L-methionine + 2 e- + 2 H+ <=> Biotin + 2 L-Methionine + 2 5'-Deoxyadenosine (R01078, EC 2.8.1.6). Catalysed by biotin synthase: Nkreftii_001505.

[Isoleucine biosynthesis, pyruvate => 2-oxobutanoate (module M00535, partly present)]
1) Pyruvate <=> (R)-2-Methylmalate. Reaction R07399. No gene is listed for this step.
2) (R)-2-Methylmalate <=> 2-Methylmaleate. (R)-2-Methylmalate <=> 2-Methylmaleate + H2O (R03896, EC 4.2.1.35). Catalysed by 3-isopropylmalate/(R)-2-methylmalate dehydratase large subunit: Nkreftii_003908; 3-isopropylmalate/(R)-2-methylmalate dehydratase small subunit: Nkreftii_003909.
3) 2-Methylmaleate <=> D-erythro-3-Methylmalate. 2-Methylmaleate + H2O <=> D-erythro-3-Methylmalate (R03898, EC 4.2.1.35). Catalysed by 3-isopropylmalate/(R)-2-methylmalate dehydratase large subunit: Nkreftii_003908; 3-isopropylmalate/(R)-2-methylmalate dehydratase small subunit: Nkreftii_003909.
4) D-erythro-3-Methylmalate <=> 2-Oxobutanoate. 2-Oxobutanoate + CO2 + NADH + H+ <=> D-erythro-3-Methylmalate + NAD+ (R00994, EC 1.1.1.85). Catalysed by 3-isopropylmalate dehydrogenase: Nkreftii_003653.

[Galactose degradation, Leloir pathway, galactose => alpha-D-glucose-1P (module M00632, partly present)]
1) D-Galactose <=> alpha-D-Galactose (R10619, EC 5.1.3.3). Catalysed by aldose 1-epimerase: Nkreftii_001787.
2) alpha-D-Galactose <=> alpha-D-Galactose 1-phosphate. Reaction R01092. No gene is listed for this step.
3) alpha-D-Galactose 1-phosphate + UDP-glucose <=> UDP-alpha-D-galactose + D-Glucose 1-phosphate. UDP-glucose + alpha-D-Galactose 1-phosphate <=> D-Glucose 1-phosphate + UDP-alpha-D-galactose (R00955, EC 2.7.7.12). Catalysed by UDPglucose--hexose-1-phosphate uridylyltransferase: Nkreftii_002969, Nkreftii_003020.
4) UDP-alpha-D-galactose <=> UDP-glucose. UDP-glucose <=> UDP-alpha-D-galactose (R00291, EC 5.1.3.2). Catalysed by UDP-glucose 4-epimerase: Nkreftii_000459, Nkreftii_001225.

[Thiamine salvage pathway, HMP/HET => TMP (module M00899, partly present)]
1) 5-(2-Hydroxyethyl)-4-methylthiazole <=> 4-Methyl-5-(2-phosphooxyethyl)thiazole. Reaction R04448. No gene is listed for this step.
2) New starting compound: 4-Amino-5-hydroxymethyl-2-methylpyrimidine <=> 4-Amino-2-methyl-5-(phosphooxymethyl)pyrimidine. ATP + 4-Amino-5-hydroxymethyl-2-methylpyrimidine <=> ADP + 4-Amino-2-methyl-5-(phosphooxymethyl)pyrimidine (R03471, EC 2.7.1.49). Catalysed by hydroxymethylpyrimidine/phosphomethylpyrimidine kinase: Nkreftii_003062.
3) 4-Amino-2-methyl-5-(phosphooxymethyl)pyrimidine <=> 4-Amino-5-hydroxymethyl-2-methylpyrimidine diphosphate. Reaction R04509 (Nkreftii_003062), as in step 4 of module M00896.
4) 4-Amino-5-hydroxymethyl-2-methylpyrimidine diphosphate + 4-Methyl-5-(2-phosphooxyethyl)thiazole <=> Thiamin monophosphate. 4-Amino-5-hydroxymethyl-2-methylpyrimidine diphosphate + 4-Methyl-5-(2-phosphooxyethyl)thiazole <=> Diphosphate + Thiamin monophosphate (R03223, EC 2.5.1.3). Catalysed by thiamine-phosphate pyrophosphorylase: Nkreftii_001173, Nkreftii_001527.

[Serine biosynthesis, glycerate-3P => serine (module M00020, partly present)]
1) 3-Phospho-D-glycerate <=> 3-Phosphonooxypyruvate. 3-Phospho-D-glycerate + NAD+ <=> 3-Phosphonooxypyruvate + NADH + H+ (R01513, EC 1.1.1.95). Catalysed by D-3-phosphoglycerate dehydrogenase / 2-oxoglutarate reductase: Nkreftii_001920.
2) 3-Phosphonooxypyruvate <=> O-Phospho-L-serine. Reaction R04173. No gene is listed for this step.
3) O-Phospho-L-serine <=> L-Serine. O-Phospho-L-serine + H2O <=> L-Serine + Orthophosphate (R00582, EC 3.1.3.3). Catalysed by phosphoserine / homoserine phosphotransferase: Nkreftii_004034.

[Methionine degradation (module M00035, partly present)]
1) L-Methionine <=> S-Adenosyl-L-methionine. Orthophosphate + Diphosphate + S-Adenosyl-L-methionine <=> ATP + L-Methionine + H2O (R00177, EC 2.5.1.6). Catalysed by S-adenosylmethionine synthetase: Nkreftii_003259.
2) S-Adenosyl-L-methionine <=> S-Adenosyl-L-homocysteine. Reaction R04858. No gene is listed for this step.
3) S-Adenosyl-L-homocysteine <=> L-Homocysteine. S-Adenosyl-L-homocysteine + H2O <=> Adenosine + L-Homocysteine (R00192, EC 3.13.2.1). Catalysed by adenosylhomocysteinase: Nkreftii_003260.
4) L-Serine + L-Homocysteine <=> L-Cystathionine. Reaction R01290. No gene is listed for this step.

[Polyamine biosynthesis, arginine => agmatine => putrescine => spermidine (module M00133, partly present)]
1) L-Arginine <=> Agmatine. L-Arginine <=> Agmatine + CO2 (R00566, EC 4.1.1.19). Catalysed by arginine decarboxylase: Nkreftii_000405.
2) Agmatine <=> Putrescine. Agmatine + H2O <=> Putrescine + Urea (R01157, EC 3.5.3.11). Catalysed by agmatinase: Nkreftii_003819.
3) New starting compound: S-Adenosyl-L-methionine <=> S-Adenosylmethioninamine. Reaction R00178. No gene is listed for this step.
4) S-Adenosylmethioninamine + Putrescine <=> Spermidine. Reaction R01920. No gene is listed for this step.

[Glycogen degradation, glycogen => glucose-6P (module M00855, partly present)]
1) Starch <=> D-Glucose 1-phosphate. Starch + Orthophosphate <=> Amylose + D-Glucose 1-phosphate (R02111, EC 2.4.1.1). Catalysed by glycogen phosphorylase: Nkreftii_000112, Nkreftii_000848; 4-alpha-glucanotransferase: Nkreftii_001460.
2) D-Glucose 1-phosphate <=> D-Glucose 6-phosphate (R08639, EC 5.4.2.2). Catalysed by phosphoglucomutase: Nkreftii_001538; phosphomannomutase / phosphoglucomutase: Nkreftii_001253.

[Guanine ribonucleotide degradation, GMP => Urate (module M00959, partly present)]
1) GMP <=> Guanosine. GMP + H2O <=> Guanosine + Orthophosphate (R01227, EC 3.1.3.5, 3.1.3.-). Catalysed by 5'/3'-nucleotidase: Nkreftii_003867; GMP/IMP 5'-nucleotidase: Nkreftii_000478.
2) Guanosine <=> Guanine. Guanosine + Orthophosphate <=> Guanine + alpha-D-Ribose 1-phosphate (R02147, EC 2.4.2.1). Catalysed by purine-nucleoside/S-methyl-5'-thioadenosine phosphorylase / adenosine deaminase: Nkreftii_003385.
3) Guanine <=> Xanthine. Reaction R01676. No gene is listed for this step.
4) Xanthine <=> Urate. Reaction R02103 or R02107. No gene is listed for this step.

[GDP-DDmanHep biosynthesis, sedoheptulose-7P => GDP-DDmanHep (module M01028, partly present)]
1) Sedoheptulose 7-phosphate <=> D-glycero-alpha-D-manno-Heptose 7-phosphate (R09769, EC 5.3.1.28). Catalysed by D-sedoheptulose 7-phosphate isomerase: Nkreftii_000579.
2) D-glycero-alpha-D-manno-Heptose 7-phosphate <=> D-glycero-alpha-D-manno-Heptose 1,7-bisphosphate. Reaction R09770. No gene is listed for this step.
3) D-glycero-alpha-D-manno-Heptose 1,7-bisphosphate <=> D-glycero-alpha-D-manno-Heptose 1-phosphate. D-glycero-alpha-D-manno-Heptose 1,7-bisphosphate + H2O <=> D-glycero-alpha-D-manno-Heptose 1-phosphate + Orthophosphate (R09771, EC 3.1.3.83). Catalysed by D-glycero-D-manno-heptose 1,7-bisphosphate phosphatase: Nkreftii_002289.
4) D-glycero-alpha-D-manno-Heptose 1-phosphate <=> GDP-D-glycero-alpha-D-manno-heptose. Reaction R09772. No gene is listed for this step.

[UDP-GalNAcA biosynthesis, UDP-GlcNAc => UDP-GalNAcA (module M01036, partly present)]
1) UDP-N-acetyl-alpha-D-glucosamine <=> UDP-N-acetyl-2-amino-2-deoxy-D-glucuronate. UDP-N-acetyl-alpha-D-glucosamine + 2 NAD+ + H2O <=> UDP-N-acetyl-2-amino-2-deoxy-D-glucuronate + 2 NADH + 2 H+ (R00421, EC 1.1.1.136). Catalysed by UDP-N-acetyl-D-glucosamine/UDP-N-acetyl-D-galactosamine dehydrogenase: Nkreftii_001441.
2) UDP-N-acetyl-2-amino-2-deoxy-D-glucuronate <=> UDP-N-acetyl-D-galactosaminuronic acid. Reaction R08706. No gene is listed for this step.
3) From the substrate of step 1: UDP-N-acetyl-alpha-D-glucosamine <=> UDP-N-acetyl-D-galactosamine. Reaction R00418. No gene is listed for this step.
4) UDP-N-acetyl-D-galactosamine <=> UDP-N-acetyl-D-galactosaminuronic acid. UDP-N-acetyl-D-galactosamine + 2 NAD+ + H2O <=> UDP-N-acetyl-D-galactosaminuronic acid + 2 NADH + 2 H+ (R06894, EC 1.1.1.-). Catalysed by UDP-N-acetyl-D-glucosamine/UDP-N-acetyl-D-galactosamine dehydrogenase: Nkreftii_001441.

[UDP-MurNAc biosynthesis, anhMurNAc => UDP-MurNAc (module M00996, partly present)]
1) 1,6-Anhydro-N-acetyl-beta-muramate <=> N-Acetylmuramic acid 6-phosphate. ATP + 1,6-Anhydro-N-acetyl-beta-muramate + H2O <=> ADP + N-Acetylmuramic acid 6-phosphate (R12755, EC 2.7.1.170). Catalysed by anhydro-N-acetylmuramic acid kinase: Nkreftii_003781.
2) N-Acetylmuramic acid 6-phosphate <=> N-Acetylmuramate. Reaction R11785. No gene is listed for this step.
3) N-Acetylmuramate <=> N-Acetylmuramic acid alpha-1-phosphate. N-Acetylmuramate + ATP <=> N-Acetylmuramic acid alpha-1-phosphate + ADP (R11024, EC 2.7.1.221). Catalysed by N-acetylmuramate 1-kinase: Nkreftii_002966.
4) N-Acetylmuramic acid alpha-1-phosphate <=> UDP-N-acetylmuramate. Reaction R11025. No gene is listed for this step.

[Further reactions]
trans,trans-Farnesyl diphosphate <=> Presqualene diphosphate. 2 trans,trans-Farnesyl diphosphate <=> Diphosphate + Presqualene diphosphate (R00702, EC 2.5.1.21). Catalysed by farnesyl-diphosphate farnesyltransferase: Nkreftii_002478.
Presqualene diphosphate <=> Squalene. Presqualene diphosphate + NADPH + H+ <=> Diphosphate + Squalene + NADP+ (R02872, EC 2.5.1.21). Catalysed by farnesyl-diphosphate farnesyltransferase: Nkreftii_002478.
Catechol <=> 2-Hydroxymuconate semialdehyde. Catechol + Oxygen <=> 2-Hydroxymuconate semialdehyde (R00816, EC 1.13.11.2). Catalysed by catechol 2,3-dioxygenase: Nkreftii_003324.
4-Methylcatechol <=> 2-Hydroxy-5-methyl-cis,cis-muconic semialdehyde. 4-Methylcatechol + Oxygen <=> 2-Hydroxy-5-methyl-cis,cis-muconic semialdehyde (R05295, EC 1.13.11.2). Catalysed by catechol 2,3-dioxygenase: Nkreftii_003324.
2-Oxoglutarate <=> L-Glutamate. L-Glutamate + NADP+ + H2O <=> 2-Oxoglutarate + Ammonia + NADPH + H+ (R00248, EC 1.4.1.13, 1.4.1.3). Catalysed by glutamate dehydrogenase (NAD(P)+): Nkreftii_003561; glutamate synthase (NADPH) small chain: Nkreftii_002960.
5'-Methylthioadenosine <=> 5-Methylthio-D-ribose. 5'-Methylthioadenosine + H2O <=> Adenine + 5-Methylthio-D-ribose (R01401, EC 3.2.2.9). Catalysed by adenosylhomocysteine nucleosidase: Nkreftii_003245.
5'-Methylthioadenosine <=> S-Methyl-5-thio-D-ribose 1-phosphate. 5'-Methylthioadenosine + Orthophosphate <=> Adenine + S-Methyl-5-thio-D-ribose 1-phosphate (R01402, EC 2.4.2.28). Catalysed by 5'-methylthioadenosine phosphorylase: Nkreftii_002930; purine-nucleoside/S-methyl-5'-thioadenosine phosphorylase / adenosine deaminase: Nkreftii_003385.
S-Methyl-5-thio-D-ribose 1-phosphate <=> S-Methyl-5-thio-D-ribulose 1-phosphate (R04420, EC 5.3.1.23). Catalysed by methylthioribose-1-phosphate isomerase: Nkreftii_001891.
2-Methyl-6-phytylquinol <=> 2,3-Dimethyl-5-phytylquinol. 2-Methyl-6-phytylquinol + S-Adenosyl-L-methionine <=> 2,3-Dimethyl-5-phytylquinol + S-Adenosyl-L-homocysteine (R07501, EC 2.1.1.295). Catalysed by MPBQ/MSBQ methyltransferase: Nkreftii_001819.
6-Geranylgeranyl-2-methylbenzene-1,4-diol <=> 6-Geranylgeranyl-2,3-dimethylbenzene-1,4-diol. S-Adenosyl-L-methionine + 6-Geranylgeranyl-2-methylbenzene-1,4-diol <=> S-Adenosyl-L-homocysteine + 6-Geranylgeranyl-2,3-dimethylbenzene-1,4-diol (R10710, EC 2.1.1.295). Catalysed by MPBQ/MSBQ methyltransferase: Nkreftii_001819.
Geranylgeranyl diphosphate <=> Prephytoene diphosphate. 2 Geranylgeranyl diphosphate <=> Diphosphate + Prephytoene diphosphate (R02065, EC 2.5.1.32). Catalysed by 15-cis-phytoene synthase: Nkreftii_002830.
Prephytoene diphosphate <=> 15-cis-Phytoene. Prephytoene diphosphate <=> Diphosphate + 15-cis-Phytoene (R04218, EC 2.5.1.32). Catalysed by 15-cis-phytoene synthase: Nkreftii_002830.
(5S,6S)-6-Amino-5-hydroxycyclohexa-1,3-diene-1-carboxylate <=> (1R,6S)-6-Amino-5-oxocyclohex-2-ene-1-carboxylate (R09707, EC 5.3.3.17). Catalysed by trans-2,3-dihydro-3-hydroxyanthranilate isomerase: Nkreftii_001825.
L-2-Aminoadipate 6-semialdehyde <=> L-2-Aminoadipate (R13037). Catalysed by L-aminoadipate-semialdehyde dehydrogenase: Nkreftii_001970.
D-Glycerate <=> 2-Phospho-D-glycerate. D-Glycerate + ATP <=> 2-Phospho-D-glycerate + ADP (R08572, EC 2.7.1.165). Catalysed by glycerate 2-kinase: Nkreftii_003729.
D-Ribulose 1-phosphate <=> Glycerone phosphate. D-Ribulose 1-phosphate <=> Glycerone phosphate + Glycolaldehyde (R12696, EC 4.1.2.17). Catalysed by L-fuculose-phosphate aldolase: Nkreftii_003692.
Demethylmenaquinol <=> Menaquinol. Demethylmenaquinol + S-Adenosyl-L-methionine <=> Menaquinol + S-Adenosyl-L-homocysteine (R09736, EC 2.1.1.163). Catalysed by demethylmenaquinone methyltransferase / 2-methoxy-6-polyprenyl-1,4-benzoquinol methylase: Nkreftii_003531.
4-Hydroxybenzoate + all-trans-Polyprenyl diphosphate <=> 4-Hydroxy-3-polyprenylbenzoate. all-trans-Polyprenyl diphosphate + 4-Hydroxybenzoate <=> 4-Hydroxy-3-polyprenylbenzoate + Diphosphate (R05000, EC 2.5.1.39). Catalysed by 4-hydroxybenzoate polyprenyltransferase: Nkreftii_003220.
2-Methoxy-6-all-trans-polyprenyl-1,4-benzoquinol <=> 5-Methoxy-2-methyl-3-(all-trans-polyprenyl)benzene-1,4-diol. S-Adenosyl-L-methionine + 2-Methoxy-6-all-trans-polyprenyl-1,4-benzoquinol <=> S-Adenosyl-L-homocysteine + 5-Methoxy-2-methyl-3-(all-trans-polyprenyl)benzene-1,4-diol (R09737, EC 2.1.1.201). Catalysed by demethylmenaquinone methyltransferase / 2-methoxy-6-polyprenyl-1,4-benzoquinol methylase: Nkreftii_003531.
N-Succinyl-2-L-amino-6-oxoheptanedioate <=> N-Succinyl-LL-2,6-diaminoheptanedioate. N-Succinyl-LL-2,6-diaminoheptanedioate + 2-Oxoglutarate <=> N-Succinyl-2-L-amino-6-oxoheptanedioate + L-Glutamate (R04475, EC 2.6.1.17). Catalysed by acetylornithine/N-succinyldiaminopimelate aminotransferase: Nkreftii_003714.
L-Homocysteine <=> L-Methionine. 5-Methyltetrahydrofolate + L-Homocysteine <=> Tetrahydrofolate + L-Methionine (R00946, EC 2.1.1.13). Catalysed by 5-methyltetrahydrofolate--homocysteine methyltransferase: Nkreftii_001655.
4-Methylbenzyl alcohol <=> p-Tolualdehyde. 4-Methylbenzyl alcohol + NAD+ <=> p-Tolualdehyde + NADH + H+ (R05282, EC 1.1.1.90). Catalysed by aryl-alcohol dehydrogenase: Nkreftii_003315.
2-Methylbenzyl alcohol <=> 2-Methylbenzaldehyde. 2-Methylbenzyl alcohol + NAD+ <=> 2-Methylbenzaldehyde + NADH + H+ (R05348, EC 1.1.1.90). Catalysed by aryl-alcohol dehydrogenase: Nkreftii_003315.
3-Methylbenzyl alcohol <=> 3-Methylbenzaldehyde. 3-Methylbenzyl alcohol + NAD+ <=> 3-Methylbenzaldehyde + NADH + H+ (R05347, EC 1.1.1.90). Catalysed by aryl-alcohol dehydrogenase: Nkreftii_003315.
L-Formylkynurenine <=> L-Kynurenine. L-Formylkynurenine + H2O <=> Formate + L-Kynurenine (R01959, EC 3.5.1.9). Catalysed by arylformamidase: Nkreftii_002240.
L-Leucine <=> 4-Methyl-2-oxopentanoate. L-Leucine + 2-Oxoglutarate <=> 4-Methyl-2-oxopentanoate + L-Glutamate (R01090, EC 2.6.1.42). Catalysed by branched-chain amino acid aminotransferase: Nkreftii_000441, Nkreftii_001374, Nkreftii_001514.
Oxaloacetate <=> L-Aspartate. L-Aspartate + 2-Oxoglutarate <=> Oxaloacetate + L-Glutamate (R00355, EC 2.6.1.1). Catalysed by aspartate aminotransferase: Nkreftii_001900.
Anthraniloyl-CoA <=> 2-Methylquinolin-4-ol. Anthraniloyl-CoA + 2 Malonyl-CoA <=> 2-Methylquinolin-4-ol + 3 CO2 + 3 CoA (R12049, EC 2.3.1.-). Catalysed by acyl carrier protein: Nkreftii_000199, Nkreftii_000951, Nkreftii_001774.
Indoleglycerol phosphate <=> Indole. Indoleglycerol phosphate <=> Indole + D-Glyceraldehyde 3-phosphate (R02340, EC 4.2.1.20). Catalysed by tryptophan synthase alpha chain: Nkreftii_000740; tryptophan synthase beta chain: Nkreftii_000739.
Nitrite <=> Nitric oxide. Nitric oxide + H2O + Ferricytochrome c <=> Nitrite + Ferrocytochrome c + H+ (R00783, EC 1.7.2.1). Catalysed by nitrite reductase (NO-forming): Nkreftii_001523.
Nitrite <=> Nitric oxide. Nitric oxide + H2O + Oxidized azurin <=> Nitrite + Reduced azurin + H+ (R00785, EC 1.7.2.1). Catalysed by nitrite reductase (NO-forming): Nkreftii_001523.
Nitric oxide <=> Nitrous oxide. 2 Nitric oxide + 2 Ferrocytochrome c + 2 H+ <=> Nitrous oxide + 2 Ferricytochrome c + H2O (R00294, EC 1.7.2.5). Catalysed by nitric oxide reductase subunit C: Nkreftii_003229.
Acetate <=> Acetyl phosphate. ATP + Acetate <=> ADP + Acetyl phosphate (R00315, EC 2.7.2.1). Catalysed by acetate kinase: Nkreftii_000113.
Acetate <=> Acetyl-CoA. ATP + Acetate + CoA <=> AMP + Diphosphate + Acetyl-CoA (R00235, EC 6.2.1.1). Catalysed by acetyl-CoA synthetase: Nkreftii_000203, Nkreftii_001567.
3-Amino-2-oxopropyl phosphate <=> Pyridoxine phosphate. 3-Amino-2-oxopropyl phosphate + 1-Deoxy-D-xylulose 5-phosphate <=> Pyridoxine phosphate + Orthophosphate + 2 H2O (R05838, EC 2.6.99.2). Catalysed by pyridoxine 5-phosphate synthase: Nkreftii_003882.
Phosphoenolpyruvate <=> 3-Phosphonopyruvate (R00661, EC 5.4.2.9). Catalysed by phosphoenolpyruvate phosphomutase: Nkreftii_001262.
3-Phosphonopyruvate <=> Phosphonoacetaldehyde. 3-Phosphonopyruvate <=> Phosphonoacetaldehyde + CO2 (R04053, EC 4.1.1.82). Catalysed by phosphonopyruvate decarboxylase: Nkreftii_003418.
N-Formimino-L-glutamate <=> L-Glutamate. 5-Formiminotetrahydrofolate + L-Glutamate <=> Tetrahydrofolate + N-Formimino-L-glutamate (R02287, EC 2.1.2.5). Catalysed by glutamate formiminotransferase / 5-formyltetrahydrofolate cyclo-ligase: Nkreftii_000807.
S-Adenosyl-L-homocysteine <=> S-Ribosyl-L-homocysteine. S-Adenosyl-L-homocysteine + H2O <=> S-Ribosyl-L-homocysteine + Adenine (R00194, EC 3.2.2.9). Catalysed by adenosylhomocysteine nucleosidase: Nkreftii_003245.
7,8-Dihydroneopterin 3'-triphosphate <=> 6-Pyruvoyltetrahydropterin. 7,8-Dihydroneopterin 3'-triphosphate <=> 6-Pyruvoyltetrahydropterin + Triphosphate (R04286, EC 4.2.3.12). Catalysed by 6-pyruvoyltetrahydropterin/6-carboxytetrahydropterin synthase: Nkreftii_000019, Nkreftii_000350.
dTMP <=> dTDP. ATP + dTMP <=> ADP + dTDP (R02094, EC 2.7.4.9). Catalysed by dTMP kinase: Nkreftii_001346, Nkreftii_002542, Nkreftii_002543.
dTDP <=> dTTP. ATP + dTDP <=> ADP + dTTP (R02093, EC 2.7.4.6). Catalysed by nucleoside-diphosphate kinase: Nkreftii_001738.
(2R)-3-Sulfolactate <=> 3-Sulfopyruvate. (2R)-3-Sulfolactate + NAD+ <=> 3-Sulfopyruvate + NADH + H+ (R07136, EC 1.1.1.37). Catalysed by malate dehydrogenase: Nkreftii_000014.
3-Sulfopyruvate <=> Sulfoacetaldehyde. 3-Sulfopyruvate <=> Sulfoacetaldehyde + CO2 (R05774, EC 4.1.1.79). Catalysed by sulfopyruvate decarboxylase subunit beta: Nkreftii_003417.
Aminoacrylate <=> 3-Oxopropanoate. Aminoacrylate + H2O <=> 3-Oxopropanoate + Ammonia (R09983, EC 3.5.1.-). Catalysed by aminoacrylate hydrolase: Nkreftii_003827.
8-Amino-7-(carboxyamino)nonanoate <=> Dethiobiotin. 8-Amino-7-(carboxyamino)nonanoate + ATP <=> Dethiobiotin + ADP + Orthophosphate (R12934, EC 6.3.3.3). Catalysed by dethiobiotin synthetase: Nkreftii_001528.
D-Glucose 1-phosphate <=> CDP-glucose. CTP + D-Glucose 1-phosphate <=> Diphosphate + CDP-glucose (R00956, EC 2.7.7.33). Catalysed by glucose-1-phosphate cytidylyltransferase: Nkreftii_001368.
L-Histidine <=> Hercynine. L-Histidine + 3 S-Adenosyl-L-methionine + H+ <=> Hercynine + 3 S-Adenosyl-L-homocysteine (R01169, EC 2.1.1.44). Catalysed by L-histidine Nalpha-methyltransferase: Nkreftii_002308.
Decaprenol phosphate + UDP-N-acetyl-D-glucosamine <=> GlcNAc-pyrophosphoryldecaprenol. UDP-N-acetyl-D-glucosamine + Decaprenol phosphate <=> UMP + GlcNAc-pyrophosphoryldecaprenol (R12075, EC 2.7.8.35). Catalysed by UDP-GlcNAc:undecaprenyl-phosphate/decaprenyl-phosphate GlcNAc-1-phosphate transferase: Nkreftii_001890, Nkreftii_002554.
1D-myo-Inositol 3-phosphate <=> myo-Inositol. 1D-myo-Inositol 3-phosphate + H2O <=> myo-Inositol + Orthophosphate (R01187, EC 3.1.3.25). Catalysed by myo-inositol-1(or 4)-monophosphatase: Nkreftii_000543, Nkreftii_003911.
1-Acyl-sn-glycerol 3-phosphate <=> Phosphatidate. Phosphatidate + CoA <=> 1-Acyl-sn-glycerol 3-phosphate + Acyl-CoA (R02241, EC 2.3.1.51). Catalysed by 1-acyl-sn-glycerol-3-phosphate acyltransferase: Nkreftii_003573.
(S)-1-Pyrroline-5-carboxylate <=> L-Proline. L-Proline + NAD+ <=> (S)-1-Pyrroline-5-carboxylate + NADH + H+ (R01248, EC 1.5.1.2). Catalysed by pyrroline-5-carboxylate reductase: Nkreftii_003383.
Prephenate <=> Phenylpyruvate. Prephenate <=> Phenylpyruvate + H2O + CO2 (R01373, EC 4.2.1.51). Catalysed by chorismate mutase / prephenate dehydratase: Nkreftii_003579.
